yeast_merged (molecular-systems-biology/thermo-flux): Reactions with no subsystem
Organism: an organism or community that the file does not name
50 reactions.

reaction | equation | compartment | EC | gene rule | PMID
MEm | H2O + mal-L + NADP+ <=> Bicarbonate + NADPH + Pyruvate | mitochondrion | - | - | -
AGTm | ala-L + Glyoxylate <=> Glycine + Pyruvate | mitochondrion | - | - | -
G5P5 | L-Glutamate 5-phosphate + 2 NADPH <=> pro-L + 2 NADP+ + Phosphate + H2O | cytosol | - | - | -
protein_reaction | 0.4588 ala-L + 0.1607 arg-L + 0.1017 asn-L + 0.2975 asp-L + 16.965 ATP C10H12N5O13P3 + 0.0066 cys-L + 0.1054 gln-L + 0.3018 glu-L + 0.2904 Glycine + 16.965 H2O + 0.0663 his-L + 0.1927 ile-L + 0.2964 leu-L + 0.2862 lys-L + 0.0507 met-L + 0.1339 phe-L + 0.1647 pro-L + 0.1854 ser-L + 0.1914 thr-L + 0.0284 trp-L + 0.102 tyr-L + 0.2646 val-L <=> 16.965 ADP C10H12N5O10P2 + 16.965 Phosphate + proteins | cytosol | - | - | -
biomass_c | proteins + Lipids c + polysacch + DNA + RNA c + storage <=> Biomass: total | cytosol | - | - | -
AGPRm | N-Acetyl-L-glutamyl 5-phosphate + NADPH <=> N-Acetyl-L-glutamate 5-semialdehyde + NADP+ + Phosphate | mitochondrion | - | - | -
ACOTAm | N-Acetyl-L-glutamate 5-semialdehyde + glu-L <=> N2-Acetyl-L-ornithine + 2-Oxoglutarate | mitochondrion | - | - | -
ORNTACm | N2-Acetyl-L-ornithine + glu-L <=> N-Acetyl-L-glutamate + Ornithine | mitochondrion | - | - | -
GLUSxm | 2-Oxoglutarate + gln-L + NADH <=> 2 glu-L + NAD+ | mitochondrion | - | - | -
dampSYN | AMP C10H12N5O7P + NADPH <=> DAMP C10H12N5O6P + H2O + NADP+ | cytosol | - | - | -
dna_reaction | 0.104 ATP C10H12N5O13P3 + 0.0036 DAMP C10H12N5O6P + 0.0024 DCMP C9H12N3O7P + 0.0024 DGMP C10H12N5O7P + 0.0036 DTMP C10H13N2O8P + 0.104 H2O <=> 0.104 ADP C10H12N5O10P2 + 0.104 Phosphate + DNA | cytosol | - | - | -
umpSYN | asp-L + 3 ATP C10H12N5O13P3 + gln-L + 0.5 O2 + Alpha-D-Ribose 5-phosphate <=> 2 ADP C10H12N5O10P2 + AMP C10H12N5O7P + glu-L + 2 Phosphate + Diphosphate + UMP C9H11N2O9P | cytosol | - | - | -
ampSYN1 | 2 10-Formyltetrahydrofolate + 2 asp-L + 6 ATP C10H12N5O13P3 + Bicarbonate + 2 gln-L + Glycine + Alpha-D-Ribose 5-phosphate <=> 5 ADP C10H12N5O10P2 + 2 AMP C10H12N5O7P + 2 Fumarate + 2 glu-L + 5 Phosphate + Diphosphate + 2 5,6,7,8-Tetrahydrofolate | cytosol | - | - | -
ampSYN2 | 10-Formyltetrahydrofolate + asp-L + ATP C10H12N5O13P3 + gln-L + 5-[(5-phospho-1-deoxyribulos-1-ylamino)methylideneamino]-1-(5-phosphoribosyl)imidazole-4-carboxamide <=> ADP C10H12N5O10P2 + AMP C10H12N5O7P + D-erythro-1-(Imidazol-4-yl)glycerol 3-phosphate + Fumarate + glu-L + H2O + Phosphate + 5,6,7,8-Tetrahydrofolate | cytosol | - | - | -
gmpSYN2 | 10-Formyltetrahydrofolate + ATP C10H12N5O13P3 + 2 gln-L + H2O + NAD+ + 5-[(5-phospho-1-deoxyribulos-1-ylamino)methylideneamino]-1-(5-phosphoribosyl)imidazole-4-carboxamide <=> AMP C10H12N5O7P + D-erythro-1-(Imidazol-4-yl)glycerol 3-phosphate + 2 glu-L + GMP C10H12N5O8P + NADH + Diphosphate + 5,6,7,8-Tetrahydrofolate | cytosol | - | - | -
gmpSYN1 | 2 10-Formyltetrahydrofolate + asp-L + 6 ATP C10H12N5O13P3 + Bicarbonate + 3 gln-L + Glycine + 2 H2O + NAD+ + Alpha-D-Ribose 5-phosphate <=> 4 ADP C10H12N5O10P2 + 2 AMP C10H12N5O7P + Fumarate + 3 glu-L + GMP C10H12N5O8P + NADH + 4 Phosphate + 2 Diphosphate + 2 5,6,7,8-Tetrahydrofolate | cytosol | - | - | -
PGPS | 3-Phospho-D-glycerate + glu-L + NAD+ + H2O <=> ser-L + 2-Oxoglutarate + NADH + Phosphate | cytosol | - | - | -
lipids_reaction | 0.4536 Acetyl-CoA + 0.4428 ATP C10H12N5O13P3 + 0.0007 Ergosterol C28H44O + 0.0053 D-Glucose 6-phosphate + 0.0247 Glycerol 3-phosphate + 0.0051 met-L + 0.82824 NADPH + 0.03304 O2 + 0.0122 ser-L + 0.0015 Zymosterol C27H44O <=> 0.4377 ADP C10H12N5O10P2 + 0.0051 AMP C10H12N5O7P + 0.4536 CoA + 0.0062 Bicarbonate + 0.03778 H2O + 0.0051 hcys-L + 0.82824 NADP+ + 0.4146 Phosphate + 0.0226 Diphosphate + Lipids c | cytosol | - | - | -
zymstSYN | 18 Acetyl-CoA + 18 ATP C10H12N5O13P3 + H2O + 26 NADPH + 2 NAD+ + 10 O2 <=> 18 ADP C10H12N5O10P2 + 8 Bicarbonate + 18 CoA + Formate + 2 NADH + 26 NADP+ + 6 Phosphate + 6 Diphosphate + Zymosterol C27H44O | cytosol | - | - | -
ergstSYN | 2 ATP C10H12N5O13P3 + met-L + 3 NADPH + 2 O2 + Zymosterol C27H44O <=> ADP C10H12N5O10P2 + AMP C10H12N5O7P + Ergosterol C28H44O + 2 H2O + hcys-L + 3 NADP+ + Phosphate + Diphosphate | cytosol | - | - | -
dgmpSYN | GMP C10H12N5O8P + NADPH <=> DGMP C10H12N5O7P + H2O + NADP+ | cytosol | - | - | -
rna_reaction | 0.046 AMP C10H12N5O7P + 1.638 ATP C10H12N5O13P3 + 0.0447 CMP C9H12N3O8P + 0.046 GMP C10H12N5O8P + 1.638 H2O + 0.0599 UMP C9H11N2O9P <=> 1.638 ADP C10H12N5O10P2 + 1.638 Phosphate + RNA c | cytosol | - | - | -
dtmpSYN | DCMP C9H12N3O7P + H2O + 5,10-Methylenetetrahydrofolate + NADPH <=> DTMP C10H13N2O8P + NADP+ + Ammonia + 5,6,7,8-Tetrahydrofolate | cytosol | - | - | -
cmpSYN | ATP C10H12N5O13P3 + Ammonia + UMP C9H11N2O9P <=> ADP C10H12N5O10P2 + CMP C9H12N3O8P + Phosphate | cytosol | - | - | -
dcmpSYN | CMP C9H12N3O8P + NADPH <=> DCMP C9H12N3O7P + H2O + NADP+ | cytosol | - | - | -
SO4SO3 | Sulfate + 2 ATP C10H12N5O13P3 + NADPH <=> Sulfite + Adenosine 3',5'-bisphosphate + NADP+ + ADP C10H12N5O10P2 + Diphosphate | cytosol | - | - | -
ALCD2m | Ethanol + NAD+ <=> Acetaldehyde + NADH | mitochondrion | - | - | -
PRATPAMPC | 2 H2O + 1-(5-Phosphoribosyl)-ATP <=> Diphosphate + 1-(5-Phosphoribosyl)-5-[(5-phosphoribosylamino)methylideneamino]imidazole-4-carboxamide | cytosol | - | - | -
PRMICIi | 1-(5-Phosphoribosyl)-5-[(5-phosphoribosylamino)methylideneamino]imidazole-4-carboxamide <=> 5-[(5-phospho-1-deoxyribulos-1-ylamino)methylideneamino]-1-(5-phosphoribosyl)imidazole-4-carboxamide | cytosol | - | - | -
ATPHYD | ATP C10H12N5O13P3 + H2O <=> ADP C10H12N5O10P2 + Phosphate | cytosol | - | - | -
NADH2-u6i | NADH + Ubiquinone-8 <=> NAD+ + Ubiquinol-8 | cytosol | - | - | -
DHQT | 3-Dehydroquinate <=> 3-Dehydroshikimate + H2O | cytosol | - | - | -
SHK3D | 3-Dehydroshikimate + NADPH <=> NADP+ + Shikimate | cytosol | - | - | -
PSCVTi | Phosphoenolpyruvate + Shikimate 5-phosphate <=> 5-O-(1-Carboxyvinyl)-3-phosphoshikimate + Phosphate | cytosol | - | - | -
KARA1m | (S)-2-Acetolactate + NADPH <=> (R)-2,3-Dihydroxy-3-methylbutanoate + NADP+ | mitochondrion | - | - | -
KARA2m | (S)-2-Aceto-2-hydroxybutanoate + NADPH <=> (R)-2,3-Dihydroxy-3-methylpentanoate + NADP+ | mitochondrion | - | - | -
Galkin | D-Galactose + ATP C10H12N5O13P3 <=> ADP C10H12N5O10P2 + Alpha-D-Galactose 1-phosphate | cytosol | - | - | -
Gal7 | UDPglucose + Alpha-D-Galactose 1-phosphate <=> D-Glucose 1-phosphate + UDPgalactose | cytosol | - | - | -
GLCdeg | Glycogen C6H10O5 + 2 H2O + Phosphate <=> D-Glucose 1-phosphate + 3 glc-D | cytosol | - | - | -
Trha | Trehalose + H2O <=> 2 glc-D | cytosol | - | - | -
MALTGD | H2O + Maltose C12H22O11 <=> 2 glc-D | cytosol | - | - | -
Gal10 | UDPgalactose <=> UDPglucose | cytosol | - | - | -
Tps1 | UDPglucose + D-Glucose 6-phosphate <=> Alpha,alpha'-Trehalose 6-phosphate + UDP C9H11N2O12P2 | cytosol | - | - | -
Tps2 | Alpha,alpha'-Trehalose 6-phosphate + H2O <=> Trehalose + Phosphate | cytosol | - | - | -
storage_reaction | 5.2096 ATP C10H12N5O13P3 + 0.129625 Glycogen C6H10O5 + 5.2096 H2O + 0.0234 Trehalose <=> 5.2096 ADP C10H12N5O10P2 + 5.2096 Phosphate + storage | cytosol | - | - | -
Mankin | D-Mannose + ATP C10H12N5O13P3 <=> ADP C10H12N5O10P2 + D-Mannose 6-phosphate | cytosol | - | - | -
M6pism | D-Mannose 6-phosphate <=> D-Fructose 6-phosphate | cytosol | - | - | -
cell-wall_reaction | 1.9427 ATP C10H12N5O13P3 + 0.8079 D-Fructose 6-phosphate + 1.1348 D-Glucose 6-phosphate <=> 1.9427 ADP C10H12N5O10P2 + 1.9427 Diphosphate + polysacch | cytosol | - | - | -
DAK | Dihydroxyacetone phosphate + ADP C10H12N5O10P2 <=> ATP C10H12N5O13P3 + Dihydroxyacetone | cytosol | - | - | -
GCY1 | Dihydroxyacetone + NADPH <=> Glycerol + NADP+ | cytosol | - | - | -